MEint885 (celawson87/reverseEcology), a genome-scale metabolic model of an organism or community that the file does not name: subsystems with one or two reactions
The model file names no subsystems; reactions are grouped by the subsystem or pathway that their identifiers have in BiGG, VMH, KEGG or MetaCyc, so a group may be only a fragment of its pathway.

Streptomycin biosynthesis
- H2O + Inositol 3-phosphate -> Phosphate + H+ + L-Inositol in the cytosol. 1D-myo-Inositol 3-phosphate phosphahydrolase (EC 3.1.3.25), encoded by MEint885_CDS_199.

Thiamine metabolism
- Pyruvate + H+ + Glyceraldehyde3-phosphate -> CO2 + 1-deoxy-D-xylulose5-phosphate in the cytosol. 1-Deoxy-D-xylulose-5-phosphate pyruvate-lyase (carboxylating) (EC 2.2.1.7), encoded by MEint885_CDS_349 or MEint885_CDS_337.
- ATP + Thiamine phosphate <-> ADP + TPP in the cytosol. ATP:thiamin-phosphate phosphotransferase (EC 2.7.4.16), encoded by MEint885_CDS_476.

Folate biosynthesis
- ATP + L-Glutamate + Tetrahydrofolate -> ADP + Phosphate + H+ + THF-L-glutamate in the cytosol. Tetrahydrofolate:L-glutamate gamma-ligase (ADP-forming) (EC 6.3.2.17), encoded by MEint885_CDS_743 and MEint885_CDS_743.
- ATP + L-Glutamate + Dihydropteroate -> ADP + Phosphate + H+ + Dihydrofolate in the cytosol. 7,8-dihydropteroate:L-glutamate ligase (ADP-forming) (EC 6.3.2.12, 6.3.2.17), encoded by MEint885_CDS_743 and MEint885_CDS_743.

Methane metabolism
- ATP + D-fructose-6-phosphate <-> ADP + D-fructose-1,6-bisphosphate in the cytosol. ATP:D-fructose-6-phosphate 1-phosphotransferase (EC 2.7.1.11), encoded by MEint885_CDS_188.

D-Glutamine and D-glutamate metabolism
- ATP + L-Alanine + UDP-MurNAc -> ADP + Phosphate + H+ + UDP-N-acetylmuramoyl-L-alanine in the cytosol. UDP-N-acetylmuramate:L-alanine ligase (ADP-forming) (EC 6.3.2.8), encoded by MEint885_CDS_226.
- ATP + D-Glutamate + UDP-N-acetylmuramoyl-L-alanine -> ADP + Phosphate + H+ + UDP-N-acetylmuramoyl-L-alanyl-D-glutamate in the cytosol. UDP-N-acetylmuramoyl-L-alanine:D-glutamate ligase(ADP-forming) (EC 6.3.2.9), encoded by MEint885_CDS_223.

Pyruvate metabolism
- H2O + (R)-S-Lactoylglutathione -> GSH + H+ + D-Lactate in the cytosol. S-(2-Hydroxyacyl)glutathione hydrolase (EC 3.1.2.6), encoded by MEint885_CDS_655.
- Phosphate + Oxaloacetate + 2 H+ <-> H2O + CO2 + Phosphoenolpyruvate in the cytosol. Orthophosphate:oxaloacetate carboxyl-lyase (phosphorylating) (EC 4.1.1.31), encoded by MEint885_CDS_765.

Glutathione metabolism
- H2O + Cys-Gly <-> Glycine + L-Cysteine in the cytosol. membrane alanyl aminopeptidase (EC 3.4.11.1, 3.4.11.2, 3.4.11.23), encoded by MEint885_CDS_660 or MEint885_CDS_426.

Carbon fixation in photosynthetic organisms
- D-fructose-6-phosphate + Glyceraldehyde3-phosphate <-> D-Xylulose5-phosphate + D-Erythrose4-phosphate in the cytosol. D-Fructose 6-phosphate:D-glyceraldehyde-3-phosphate glycolaldehyde (EC 2.2.1.1), encoded by MEint885_CDS_73.

ATP biosynthesis
- ADP [cytosol] + Phosphate [cytosol] + 4 H+ [extracellular] <-> H2O [cytosol] + ATP [cytosol] + 3 H+ [cytosol]. ATP synthase (four protons for one ATP) (EC 3.6.3.14, 7.1.2.2), encoded by unknown genes and MEint885_CDS_141 and unknown gene and MEint885_CDS_813 and (MEint885_CDS_814 or MEint885_CDS_143) and MEint885_CDS_142 and unknown gene and MEint885_CDS_812.

sedoheptulose bisphosphate bypass
- ATP + Sedoheptulose7-phosphate <-> ADP + Sedoheptulose 1,7-bisphosphate in the cytosol. ATP:Sedoheptulose 7-phosphate 1-phosphotransferase (EC 2.7.1.11), encoded by MEint885_CDS_188.

Fatty Acid Degradation
- (S)-3-Hydroxybutyryl-CoA <-> H2O + Crotonyl-CoA in the cytosol. (S)-3-Hydroxybutanoyl-CoA hydro-lyase (EC 4.2.1.-, 4.2.1.17, 4.2.1.55), encoded by MEint885_CDS_110 or MEint885_CDS_38.
- 2 Acetyl-CoA <-> CoA + Acetoacetyl-CoA in the cytosol. Acetyl-CoA:acetyl-CoA C-acetyltransferase (EC 2.3.1.9), encoded by MEint885_CDS_350.

Glycerolipid metabolism
- ATP + Glycerol <-> ADP + Glycerol-3-phosphate in the cytosol. ATP:glycerol 3-phosphotransferase (EC 2.7.1.30), encoded by MEint885_CDS_394.
- H2O + NAD + D-Glyceraldehyde -> NADH + 2 H+ + Glycerate in the cytosol. D-Glyceraldehyde:NAD+ oxidoreductase (EC 1.2.1.3), encoded by MEint885_CDS_805.

Porphyrin and chlorophyll metabolism
- ATP + L-Glutamate + H+ + tRNA-Glu -> PPi + AMP + L-Glutamyl-tRNA-Glu in the cytosol. L-Glutamate:tRNA(Glu) ligase (AMP-forming) (EC 6.1.1.17, 6.1.1.24), encoded by MEint885_CDS_485.
- O2 + 2 H+ + CoproporphyrinogenIII <-> 2 H2O + 2 CO2 + ProtoporphyrinogenIX in the cytosol. Coproporphyrinogen:oxygen oxidoreductase(decarboxylating) (EC 1.3.3.3), encoded by MEint885_CDS_593.

superpathway of histidine, purine, and pyrimidine biosynthesis
- S-Dihydroorotate + Ubiquinone-8 -> Orotate + Ubiquinol-8 in the cytosol. dihydoorotic acid dehydrogenase (quinone8) (EC 1.3.3.1, 1.3.5.2), encoded by MEint885_CDS_670 and MEint885_CDS_671.

Starch and sucrose metabolism
- ATP + Glucose-1-phosphate <-> PPi + ADPglucose in the cytosol. ATP:alpha-D-glucose-1-phosphate adenyltransferase (EC 2.7.7.27), encoded by MEint885_CDS_189 and unknown gene.
- H2O + Maltose -> 2 D-Glucose in the cytosol. alpha-D-Glucoside glucohydrolase (EC 3.2.1.20), encoded by (MEint885_CDS_458 or MEint885_CDS_576) or MEint885_CDS_532.

Phenylalanine metabolism
- 2-Oxoglutarate + L-Phenylalanine <-> L-Glutamate + Phenylpyruvate in the cytosol. L-Phenylalanine:2-oxoglutarate aminotransferase (EC 2.6.1.1, 2.6.1.5, 2.6.1.57), encoded by MEint885_CDS_50 and unknown gene.

aerobic respiration I (cytochrome c)
- Succinate + Ubiquinone-8 <-> Fumarate + Ubiquinol-8 in the cytosol. succinate dehydrogenase (irreversible) (EC 1.3.5.1, 1.3.99.1), encoded by (unknown gene and MEint885_CDS_802) or MEint885_CDS_802.

enterobacterial common antigen biosynthesis
- UDP-N-acetylglucosamine + Undecaprenylphosphate <-> UMP + Undecaprenyl diphospho N-acetyl-glucosamine in the cytosol. UDP-N-acetylglucosamine:undecaprenylphosphate N-acetylglucosamine -1-phosphate transferase (EC 2.7.8.33), encoded by MEint885_CDS_371 or MEint885_CDS_134.

rubber biosynthesis
- Isopentenyldiphosphate + Farnesyldiphosphate -> PPi + trans,trans,cis-Geranylgeranyl diphosphate in the cytosol. Farnesyl diphosphate:Isopentenyl diphosphate farnesyl transferase (EC 2.5.1.-), encoded by MEint885_CDS_293.

Fructose and mannose metabolism
- D-mannose-6-phosphate <-> D-Mannose1-phosphate in the cytosol. D-Mannose 6-phosphate 1,6-phosphomutase (EC 5.4.2.8), encoded by MEint885_CDS_241 or MEint885_CDS_755.

Carbon fixation pathways in prokaryotes
- Fumarate + FADH2 -> FAD + Succinate in the cytosol. Succinate:(acceptor) oxidoreductase (EC 1.3.99.1), encoded by unknown genes and MEint885_CDS_802.

D-Alanine metabolism
- ATP + 2 D-Alanine -> ADP + Phosphate + H+ + Ala-Ala in the cytosol. D-AlanineD-Alanine ligase (ADP-forming) (EC 6.3.2.4), encoded by MEint885_CDS_478.